Pathway: Biosynthesis of amino acids - Nocardia wallacei
KEGG pathway nwl01230
Organism: Nocardia wallacei (Prokaryotes > Bacteria > Actinomycetota > Nocardia)
The steps and any description are KEGG's general ones. This genome's genes are matched to them by orthology.
Class: Pathway map

[Valine/isoleucine biosynthesis, pyruvate => valine / 2-oxobutanoate => isoleucine (module M00019, complete in this genome)]
(1) Pyruvate => (S)-2-Acetolactate. (S)-2-Acetolactate + CO2 <=> 2 Pyruvate (R00226, EC 2.2.1.6). Catalysed by acetolactate synthase I/II/III large subunit: NWFMUON74_20040, NWFMUON74_28310, NWFMUON74_69880; acetolactate synthase I/III small subunit: NWFMUON74_20050.
(2) (S)-2-Acetolactate <=> 3-Hydroxy-3-methyl-2-oxobutanoic acid (R05071, EC 1.1.1.86). Catalysed by ketol-acid reductoisomerase: ilvC (NWFMUON74_20060).
(3) 3-Hydroxy-3-methyl-2-oxobutanoic acid => (R)-2,3-Dihydroxy-3-methylbutanoate. (R)-2,3-Dihydroxy-3-methylbutanoate + NADP+ <=> 3-Hydroxy-3-methyl-2-oxobutanoic acid + NADPH + H+ (R04440, EC 1.1.1.86). Catalysed by ketol-acid reductoisomerase: ilvC.
Alternative to steps 2-3: (S)-2-Acetolactate => (R)-2,3-Dihydroxy-3-methylbutanoate. (R)-2,3-Dihydroxy-3-methylbutanoate + NADP+ <=> (S)-2-Acetolactate + NADPH + H+ (R04439, EC 1.1.1.86). Catalysed by ketol-acid reductoisomerase: ilvC.
(4) (R)-2,3-Dihydroxy-3-methylbutanoate => 3-Methyl-2-oxobutanoic acid. (R)-2,3-Dihydroxy-3-methylbutanoate <=> 3-Methyl-2-oxobutanoic acid + H2O (R04441, EC 4.2.1.9). Catalysed by dihydroxy-acid dehydratase: ilvD_1 (NWFMUON74_20020), ilvD_2 (NWFMUON74_68760).
(5) 3-Methyl-2-oxobutanoic acid <=> L-Valine. L-Valine + 2-Oxoglutarate <=> 3-Methyl-2-oxobutanoic acid + L-Glutamate (R01214, EC 2.6.1.42). Catalysed by branched-chain amino acid aminotransferase: ilvE (NWFMUON74_49390).
(6) New starting compound: 2-Oxobutanoate => (S)-2-Aceto-2-hydroxybutanoate. Pyruvate + 2-Oxobutanoate <=> (S)-2-Aceto-2-hydroxybutanoate + CO2 (R08648, EC 2.2.1.6). Catalysed by acetolactate synthase I/II/III large subunit: NWFMUON74_20040, NWFMUON74_28310, NWFMUON74_69880; acetolactate synthase I/III small subunit: NWFMUON74_20050.
(7) (S)-2-Aceto-2-hydroxybutanoate <=> (R)-3-Hydroxy-3-methyl-2-oxopentanoate (R05069, EC 1.1.1.86). Catalysed by ketol-acid reductoisomerase: ilvC.
(8) (R)-3-Hydroxy-3-methyl-2-oxopentanoate => (R)-2,3-Dihydroxy-3-methylpentanoate. (R)-2,3-Dihydroxy-3-methylpentanoate + NADP+ <=> (R)-3-Hydroxy-3-methyl-2-oxopentanoate + NADPH + H+ (R05068, EC 1.1.1.86). Catalysed by ketol-acid reductoisomerase: ilvC.
(9) (R)-2,3-Dihydroxy-3-methylpentanoate => (S)-3-Methyl-2-oxopentanoic acid. (R)-2,3-Dihydroxy-3-methylpentanoate <=> (S)-3-Methyl-2-oxopentanoic acid + H2O (R05070, EC 4.2.1.9). Catalysed by dihydroxy-acid dehydratase: ilvD_1, ilvD_2.
(10) (S)-3-Methyl-2-oxopentanoic acid <=> L-Isoleucine. L-Isoleucine + 2-Oxoglutarate <=> (S)-3-Methyl-2-oxopentanoic acid + L-Glutamate (R02199, EC 2.6.1.42). Catalysed by branched-chain amino acid aminotransferase: ilvE.

[Lysine biosynthesis, succinyl-DAP pathway, aspartate => lysine (module M00016, complete in this genome)]
(1) L-Aspartate => 4-Phospho-L-aspartate. ATP + L-Aspartate <=> ADP + 4-Phospho-L-aspartate (R00480, EC 2.7.2.4). Catalysed by aspartate kinase: ask (NWFMUON74_03040).
(2) 4-Phospho-L-aspartate => L-Aspartate 4-semialdehyde. L-Aspartate 4-semialdehyde + Orthophosphate + NADP+ <=> 4-Phospho-L-aspartate + NADPH + H+ (R02291, EC 1.2.1.11). Catalysed by aspartate-semialdehyde dehydrogenase: asd (NWFMUON74_03050).
(3) L-Aspartate 4-semialdehyde => (2S,4S)-4-Hydroxy-2,3,4,5-tetrahydrodipicolinate. L-Aspartate 4-semialdehyde + Pyruvate <=> (2S,4S)-4-Hydroxy-2,3,4,5-tetrahydrodipicolinate + H2O (R10147, EC 4.3.3.7). Catalysed by 4-hydroxy-tetrahydrodipicolinate synthase: dapA_2 (NWFMUON74_23040), dapA_3 (NWFMUON74_65560).
(4) (2S,4S)-4-Hydroxy-2,3,4,5-tetrahydrodipicolinate => 2,3,4,5-Tetrahydrodipicolinate. 2,3,4,5-Tetrahydrodipicolinate + NAD+ + H2O <=> (2S,4S)-4-Hydroxy-2,3,4,5-tetrahydrodipicolinate + NADH + H+ (R04198, EC 1.17.1.8). Catalysed by 4-hydroxy-tetrahydrodipicolinate reductase: dapB_2 (NWFMUON74_14500), dapB_3 (NWFMUON74_22880). Alternatively: 2,3,4,5-Tetrahydrodipicolinate + NADP+ + H2O <=> (2S,4S)-4-Hydroxy-2,3,4,5-tetrahydrodipicolinate + NADPH + H+ (R04199, EC 1.17.1.8). Catalysed by 4-hydroxy-tetrahydrodipicolinate reductase: dapB_2, dapB_3.
(5) 2,3,4,5-Tetrahydrodipicolinate => N-Succinyl-2-L-amino-6-oxoheptanedioate. Succinyl-CoA + 2,3,4,5-Tetrahydrodipicolinate + H2O <=> CoA + N-Succinyl-2-L-amino-6-oxoheptanedioate (R04365, EC 2.3.1.117). Catalysed by 2,3,4,5-tetrahydropyridine-2,6-dicarboxylate N-succinyltransferase: dapD (NWFMUON74_12190).
(6) N-Succinyl-2-L-amino-6-oxoheptanedioate => N-Succinyl-LL-2,6-diaminoheptanedioate. N-Succinyl-LL-2,6-diaminoheptanedioate + 2-Oxoglutarate <=> N-Succinyl-2-L-amino-6-oxoheptanedioate + L-Glutamate (R04475, EC 2.6.1.17). Catalysed by acetylornithine/N-succinyldiaminopimelate aminotransferase: argD (NWFMUON74_46270); N-succinyldiaminopimelate aminotransferase: NWFMUON74_06330.
(7) N-Succinyl-LL-2,6-diaminoheptanedioate => LL-2,6-Diaminoheptanedioate. N-Succinyl-LL-2,6-diaminoheptanedioate + H2O <=> Succinate + LL-2,6-Diaminoheptanedioate (R02734, EC 3.5.1.18). Catalysed by succinyl-diaminopimelate desuccinylase: NWFMUON74_12200.
(8) LL-2,6-Diaminoheptanedioate <=> meso-2,6-Diaminoheptanedioate (R02735, EC 5.1.1.7). Catalysed by diaminopimelate epimerase: dapF (NWFMUON74_23420).
(9) meso-2,6-Diaminoheptanedioate => L-Lysine. meso-2,6-Diaminoheptanedioate <=> L-Lysine + CO2 (R00451, EC 4.1.1.20). Catalysed by diaminopimelate decarboxylase: NWFMUON74_10460, NWFMUON74_35260, lysA_1 (NWFMUON74_56220), lysA_2 (NWFMUON74_59780).

[Histidine biosynthesis, PRPP => histidine (module M00026, complete in this genome)]
(1) 5-Phospho-alpha-D-ribose 1-diphosphate => 1-(5-Phospho-D-ribosyl)-ATP. 1-(5-Phospho-D-ribosyl)-ATP + Diphosphate <=> ATP + 5-Phospho-alpha-D-ribose 1-diphosphate (R01071, EC 2.4.2.17). Catalysed by ATP phosphoribosyltransferase: hisG (NWFMUON74_31760).
(2) 1-(5-Phospho-D-ribosyl)-ATP => Phosphoribosyl-AMP. 1-(5-Phospho-D-ribosyl)-ATP + H2O <=> Phosphoribosyl-AMP + Diphosphate (R04035, EC 3.6.1.31). Catalysed by phosphoribosyl-ATP pyrophosphohydrolase: hisE (NWFMUON74_31750).
(3) Phosphoribosyl-AMP => 5-(5-Phospho-D-ribosylaminoformimino)-1-(5-phosphoribosyl)-imidazole-4-carboxamide. Phosphoribosyl-AMP + H2O <=> 5-(5-Phospho-D-ribosylaminoformimino)-1-(5-phosphoribosyl)-imidazole-4-carboxamide (R04037, EC 3.5.4.19). Catalysed by phosphoribosyl-AMP cyclohydrolase: hisI (NWFMUON74_47110).
(4) 5-(5-Phospho-D-ribosylaminoformimino)-1-(5-phosphoribosyl)-imidazole-4-carboxamide <=> N-(5'-Phospho-D-1'-ribulosylformimino)-5-amino-1-(5''-phospho-D-ribosyl)-4-imidazolecarboxamide (R04640, EC 5.3.1.16). Catalysed by phosphoribosyl isomerase A: priA (NWFMUON74_47140).
(5) N-(5'-Phospho-D-1'-ribulosylformimino)-5-amino-1-(5''-phospho-D-ribosyl)-4-imidazolecarboxamide => D-erythro-1-(Imidazol-4-yl)glycerol 3-phosphate. N-(5'-Phospho-D-1'-ribulosylformimino)-5-amino-1-(5''-phospho-D-ribosyl)-4-imidazolecarboxamide + L-Glutamine <=> D-erythro-1-(Imidazol-4-yl)glycerol 3-phosphate + 1-(5'-Phosphoribosyl)-5-amino-4-imidazolecarboxamide + L-Glutamate (R04558, EC 4.3.2.10). Catalysed by imidazole glycerol-phosphate synthase subunit HisF: hisF (NWFMUON74_47120); imidazole glycerol-phosphate synthase subunit HisH: hisH (NWFMUON74_47160).
(6) D-erythro-1-(Imidazol-4-yl)glycerol 3-phosphate => 3-(Imidazol-4-yl)-2-oxopropyl phosphate. D-erythro-1-(Imidazol-4-yl)glycerol 3-phosphate <=> 3-(Imidazol-4-yl)-2-oxopropyl phosphate + H2O (R03457, EC 4.2.1.19). Catalysed by imidazoleglycerol-phosphate dehydratase: hisB (NWFMUON74_47170).
(7) 3-(Imidazol-4-yl)-2-oxopropyl phosphate => L-Histidinol phosphate. L-Histidinol phosphate + 2-Oxoglutarate <=> 3-(Imidazol-4-yl)-2-oxopropyl phosphate + L-Glutamate (R03243, EC 2.6.1.9). Catalysed by histidinol-phosphate aminotransferase: pat (NWFMUON74_01760), hisC (NWFMUON74_47180), NWFMUON74_50070, NWFMUON74_69850.
(8) L-Histidinol phosphate => L-Histidinol. L-Histidinol phosphate + H2O <=> L-Histidinol + Orthophosphate (R03013, EC 3.1.3.15). Catalysed by histidinol-phosphatase: NWFMUON74_15660.
(9) L-Histidinol => L-Histidinal. L-Histidinol + NAD+ <=> L-Histidinal + NADH + H+ (R03012, EC 1.1.1.23). Catalysed by histidinol dehydrogenase: hisD (NWFMUON74_47190).
(10) L-Histidinal => L-Histidine. L-Histidinal + H2O + NAD+ <=> L-Histidine + NADH + H+ (R01163, EC 1.1.1.23). Catalysed by histidinol dehydrogenase: hisD.

[Glycolysis, core module involving three-carbon compounds (module M00002, complete in this genome)]
(1) Glycerone phosphate <=> D-Glyceraldehyde 3-phosphate. D-Glyceraldehyde 3-phosphate <=> Glycerone phosphate (R01015, EC 5.3.1.1). Catalysed by triosephosphate isomerase (TIM): tpiA (NWFMUON74_41670).
(2) D-Glyceraldehyde 3-phosphate <=> 3-Phospho-D-glyceroyl phosphate. D-Glyceraldehyde 3-phosphate + Orthophosphate + NAD+ <=> 3-Phospho-D-glyceroyl phosphate + NADH + H+ (R01061, EC 1.2.1.12). Catalysed by glyceraldehyde 3-phosphate dehydrogenase (phosphorylating): NWFMUON74_36190, gapA (NWFMUON74_41690).
(3) 3-Phospho-D-glyceroyl phosphate <=> 3-Phospho-D-glycerate. ATP + 3-Phospho-D-glycerate <=> ADP + 3-Phospho-D-glyceroyl phosphate (R01512, EC 2.7.2.3). Catalysed by phosphoglycerate kinase: pgk (NWFMUON74_41680).
(4) 3-Phospho-D-glycerate <=> 2-Phospho-D-glycerate. 2-Phospho-D-glycerate <=> 3-Phospho-D-glycerate (R01518, EC 5.4.2.11). Catalysed by 2,3-bisphosphoglycerate-dependent phosphoglycerate mutase: gpmA (NWFMUON74_66030); 2,3-bisphosphoglycerate-dependent phosphoglycerate mutase: NWFMUON74_56450.
(5) 2-Phospho-D-glycerate <=> Phosphoenolpyruvate. 2-Phospho-D-glycerate <=> Phosphoenolpyruvate + H2O (R00658, EC 4.2.1.11). Catalysed by enolase 1/2/3: eno (NWFMUON74_10570).
(6) Phosphoenolpyruvate => Pyruvate. ATP + Pyruvate <=> ADP + Phosphoenolpyruvate (R00200, EC 2.7.1.40). Catalysed by pyruvate kinase: NWFMUON74_46970.

[Threonine biosynthesis, aspartate => homoserine => threonine (module M00018, complete in this genome)]
(1) L-Aspartate => 4-Phospho-L-aspartate. Reaction R00480 (ask), as in step 1 of module M00016.
(2) 4-Phospho-L-aspartate => L-Aspartate 4-semialdehyde. Reaction R02291 (asd), as in step 2 of module M00016.
(3) L-Aspartate 4-semialdehyde => L-Homoserine. L-Homoserine + NAD+ <=> L-Aspartate 4-semialdehyde + NADH + H+ (R01773, EC 1.1.1.3). Catalysed by homoserine dehydrogenase: NWFMUON74_59770. Alternatively: L-Homoserine + NADP+ <=> L-Aspartate 4-semialdehyde + NADPH + H+ (R01775, EC 1.1.1.3). Catalysed by homoserine dehydrogenase: NWFMUON74_59770.
(4) L-Homoserine => O-Phospho-L-homoserine. ATP + L-Homoserine <=> ADP + O-Phospho-L-homoserine (R01771, EC 2.7.1.39). Catalysed by homoserine kinase: thrB (NWFMUON74_59750).
(5) O-Phospho-L-homoserine => L-Threonine. O-Phospho-L-homoserine + H2O <=> L-Threonine + Orthophosphate (R01466, EC 4.2.3.1). Catalysed by threonine synthase: thrC (NWFMUON74_59760).

[Ornithine biosynthesis, glutamate => ornithine (module M00028, complete in this genome)]
(1) L-Glutamate => N-Acetyl-L-glutamate. Acetyl-CoA + L-Glutamate <=> CoA + N-Acetyl-L-glutamate (R00259, EC 2.3.1.1). Catalysed by amino-acid N-acetyltransferase: NWFMUON74_23170; glutamate N-acetyltransferase / amino-acid N-acetyltransferase: argJ (NWFMUON74_46290); N-acetylglutamate synthase: NWFMUON74_67280.
(2) N-Acetyl-L-glutamate => N-Acetyl-L-glutamate 5-phosphate. ATP + N-Acetyl-L-glutamate <=> ADP + N-Acetyl-L-glutamate 5-phosphate (R02649, EC 2.7.2.8). Catalysed by acetylglutamate kinase: argB (NWFMUON74_46280).
(3) N-Acetyl-L-glutamate 5-phosphate => N-Acetyl-L-glutamate 5-semialdehyde. N-Acetyl-L-glutamate 5-semialdehyde + Orthophosphate + NADP+ <=> N-Acetyl-L-glutamate 5-phosphate + NADPH + H+ (R03443, EC 1.2.1.38). Catalysed by N-acetyl-gamma-glutamyl-phosphate reductase: argC (NWFMUON74_46300).
(4) N-Acetyl-L-glutamate 5-semialdehyde => N-Acetylornithine. N-Acetylornithine + 2-Oxoglutarate <=> N-Acetyl-L-glutamate 5-semialdehyde + L-Glutamate (R02283, EC 2.6.1.11). Catalysed by acetylornithine/N-succinyldiaminopimelate aminotransferase: argD.
(5) N-Acetylornithine => L-Ornithine. N-Acetylornithine + L-Glutamate <=> L-Ornithine + N-Acetyl-L-glutamate (R02282, EC 2.3.1.35). Catalysed by glutamate N-acetyltransferase / amino-acid N-acetyltransferase: argJ.

[Pentose phosphate pathway, non-oxidative phase, fructose-6P => ribose-5P (module M00007, complete in this genome)]
(1) D-Fructose 6-phosphate + D-Glyceraldehyde 3-phosphate <=> D-Erythrose 4-phosphate + D-Xylulose 5-phosphate (R01067, EC 2.2.1.1). Catalysed by transketolase: tktA (NWFMUON74_41530).
(2) D-Erythrose 4-phosphate + D-Fructose 6-phosphate <=> Sedoheptulose 7-phosphate + D-Glyceraldehyde 3-phosphate. Sedoheptulose 7-phosphate + D-Glyceraldehyde 3-phosphate <=> D-Erythrose 4-phosphate + D-Fructose 6-phosphate (R08575, EC 2.2.1.2). Catalysed by transaldolase: tal (NWFMUON74_41540).
(3) Sedoheptulose 7-phosphate + D-Glyceraldehyde 3-phosphate <=> D-Ribose 5-phosphate + D-Xylulose 5-phosphate (R01641, EC 2.2.1.1). Catalysed by transketolase: tktA.
(4) D-Xylulose 5-phosphate <=> D-Ribulose 5-phosphate. D-Ribulose 5-phosphate <=> D-Xylulose 5-phosphate (R01529, EC 5.1.3.1). Catalysed by ribulose-phosphate 3-epimerase: rpe (NWFMUON74_30490).
(5) D-Ribulose 5-phosphate <=> D-Ribose 5-phosphate. D-Ribose 5-phosphate <=> D-Ribulose 5-phosphate (R01056, EC 5.3.1.6). Catalysed by ribose 5-phosphate isomerase B: NWFMUON74_21510, NWFMUON74_55080.

[Serine biosynthesis, glycerate-3P => serine (module M00020, complete in this genome)]
(1) 3-Phospho-D-glycerate <=> 3-Phosphonooxypyruvate. 3-Phospho-D-glycerate + NAD+ <=> 3-Phosphonooxypyruvate + NADH + H+ (R01513, EC 1.1.1.95). Catalysed by D-3-phosphoglycerate dehydrogenase / 2-oxoglutarate reductase: NWFMUON74_20480.
(2) 3-Phosphonooxypyruvate <=> O-Phospho-L-serine. O-Phospho-L-serine + 2-Oxoglutarate <=> 3-Phosphonooxypyruvate + L-Glutamate (R04173, EC 2.6.1.52). Catalysed by phosphoserine aminotransferase: serC (NWFMUON74_06660).
(3) O-Phospho-L-serine => L-Serine. O-Phospho-L-serine + H2O <=> L-Serine + Orthophosphate (R00582, EC 3.1.3.3). Catalysed by phosphoserine phosphatase: NWFMUON74_19270.

[Citrate cycle, first carbon oxidation, oxaloacetate => 2-oxoglutarate (module M00010, complete in this genome)]
(1) Oxaloacetate + Acetyl-CoA => Citrate. Citrate + CoA <=> Acetyl-CoA + H2O + Oxaloacetate (R00351, EC 2.3.3.1, 2.3.3.5). Catalysed by citrate synthase: gltA (NWFMUON74_06600), NWFMUON74_06630; 2-methylcitrate synthase: NWFMUON74_21030.
(2) Citrate => Isocitrate. Citrate <=> cis-Aconitate + H2O (R01325, EC 4.2.1.3). Catalysed by aconitate hydratase A / 2-methylisocitrate dehydratase: NWFMUON74_35820. Then: Isocitrate <=> cis-Aconitate + H2O (R01900, EC 4.2.1.3). Catalysed by aconitate hydratase A / 2-methylisocitrate dehydratase: NWFMUON74_35820. Alternatively: Citrate <=> Isocitrate (R01324, EC 4.2.1.3). Catalysed by aconitate hydratase A / 2-methylisocitrate dehydratase: NWFMUON74_35820.
(3) Isocitrate => 2-Oxoglutarate. Isocitrate + NADP+ <=> Oxalosuccinate + NADPH + H+ (R01899, EC 1.1.1.42). Catalysed by isocitrate dehydrogenase: icd (NWFMUON74_62470). Then: Oxalosuccinate <=> 2-Oxoglutarate + CO2 (R00268, EC 1.1.1.42). Catalysed by isocitrate dehydrogenase: icd. Alternatively: Isocitrate + NADP+ <=> 2-Oxoglutarate + CO2 + NADPH + H+ (R00267, EC 1.1.1.42). Catalysed by isocitrate dehydrogenase: icd.

[Proline biosynthesis, glutamate => proline (module M00015, complete in this genome)]
(1) L-Glutamate => L-Glutamyl 5-phosphate. ATP + L-Glutamate <=> ADP + L-Glutamyl 5-phosphate (R00239, EC 2.7.2.11). Catalysed by glutamate 5-kinase: proB (NWFMUON74_54500).
(2) L-Glutamyl 5-phosphate => L-Glutamate 5-semialdehyde. L-Glutamate 5-semialdehyde + Orthophosphate + NADP+ <=> L-Glutamyl 5-phosphate + NADPH + H+ (R03313, EC 1.2.1.41). Catalysed by glutamate-5-semialdehyde dehydrogenase: proA (NWFMUON74_53880).
(3) L-Glutamate 5-semialdehyde => (S)-1-Pyrroline-5-carboxylate. L-Glutamate 5-semialdehyde <=> (S)-1-Pyrroline-5-carboxylate + H2O (R03314). Non-enzymatic.
(4) (S)-1-Pyrroline-5-carboxylate => L-Proline. L-Proline + NADP+ <=> (S)-1-Pyrroline-5-carboxylate + NADPH + H+ (R01251, EC 1.5.1.2). Catalysed by pyrroline-5-carboxylate reductase: proC (NWFMUON74_65880).

[Arginine biosynthesis, ornithine => arginine (module M00844, complete in this genome)]
(1) Carbamoyl phosphate + L-Ornithine => L-Citrulline. Carbamoyl phosphate + L-Ornithine <=> Orthophosphate + L-Citrulline (R01398, EC 2.1.3.3). Catalysed by ornithine carbamoyltransferase: argF (NWFMUON74_46260).
(2) L-Citrulline + L-Aspartate => N-(L-Arginino)succinate. ATP + L-Citrulline + L-Aspartate <=> AMP + Diphosphate + N-(L-Arginino)succinate (R01954, EC 6.3.4.5). Catalysed by argininosuccinate synthase: argG (NWFMUON74_46240).
(3) N-(L-Arginino)succinate => L-Arginine + Fumarate. N-(L-Arginino)succinate <=> Fumarate + L-Arginine (R01086, EC 4.3.2.1). Catalysed by argininosuccinate lyase: argH (NWFMUON74_46230).

[Methionine biosynthesis, aspartate => homoserine => methionine (module M00017, partly present)]
(1) L-Aspartate => 4-Phospho-L-aspartate. Reaction R00480 (ask), as in step 1 of module M00016.
(2) 4-Phospho-L-aspartate => L-Aspartate 4-semialdehyde. Reaction R02291 (asd), as in step 2 of module M00016.
(3) L-Aspartate 4-semialdehyde => L-Homoserine. Reaction R01773 (NWFMUON74_59770), as in step 3 of module M00018. Alternatively: Reaction R01775 (NWFMUON74_59770), as in step 3 of module M00018.
(4) L-Homoserine => O-Succinyl-L-homoserine. Succinyl-CoA + L-Homoserine <=> CoA + O-Succinyl-L-homoserine (R01777, EC 2.3.1.46). Catalysed by homoserine O-acetyltransferase/O-succinyltransferase: metX (NWFMUON74_62510).
(5) O-Succinyl-L-homoserine => L-Cystathionine. O-Succinyl-L-homoserine + L-Cysteine <=> L-Cystathionine + Succinate (R03260, EC 2.5.1.48). Catalysed by cystathionine gamma-synthase: NWFMUON74_11070.
(6) From the product of step 3: L-Homoserine => O-Phospho-L-homoserine. Reaction R01771 (thrB), as in step 4 of module M00018.
(7) O-Phospho-L-homoserine => L-Cystathionine. Reaction R13363. No gene is listed for this step.
(8) L-Cystathionine => L-Homocysteine. Reaction R01286. No gene is listed for this step.
(9) L-Homocysteine => L-Methionine. 5-Methyltetrahydrofolate + L-Homocysteine <=> Tetrahydrofolate + L-Methionine (R00946, EC 2.1.1.13). Catalysed by 5-methyltetrahydrofolate--homocysteine methyltransferase: metH (NWFMUON74_31660). Alternatively: 5-Methyltetrahydropteroyltri-L-glutamate + L-Homocysteine <=> Tetrahydropteroyltri-L-glutamate + L-Methionine (R04405, EC 2.1.1.14). Catalysed by 5-methyltetrahydropteroyltriglutamate--homocysteine methyltransferase: metE_1 (NWFMUON74_21040), metE_3 (NWFMUON74_66440).

[Shikimate pathway, phosphoenolpyruvate + erythrose-4P => chorismate (module M00022, partly present)]
(1) Phosphoenolpyruvate + D-Erythrose 4-phosphate => 2-Dehydro-3-deoxy-D-arabino-heptonate 7-phosphate. Phosphoenolpyruvate + D-Erythrose 4-phosphate + H2O <=> 2-Dehydro-3-deoxy-D-arabino-heptonate 7-phosphate + Orthophosphate (R01826, EC 2.5.1.54). Catalysed by 3-deoxy-7-phosphoheptulonate synthase: aroF (NWFMUON74_06310), aroG (NWFMUON74_48500), NWFMUON74_51280.
(2) 2-Dehydro-3-deoxy-D-arabino-heptonate 7-phosphate => 3-Dehydroquinate. 2-Dehydro-3-deoxy-D-arabino-heptonate 7-phosphate <=> 3-Dehydroquinate + Orthophosphate (R03083, EC 4.2.3.4). Catalysed by 3-dehydroquinate synthase: aroB (NWFMUON74_30000); shikimate kinase / 3-dehydroquinate synthase: NWFMUON74_30010.
(3) 3-Dehydroquinate => 3-Dehydroshikimate. 3-Dehydroquinate <=> 3-Dehydroshikimate + H2O (R03084, EC 4.2.1.10). Catalysed by 3-dehydroquinate dehydratase II: aroQ (NWFMUON74_69620).
(4) 3-Dehydroshikimate => Shikimate. Reaction R02413. No gene is listed for this step.
(5) Shikimate => Shikimate 3-phosphate. ATP + Shikimate <=> ADP + Shikimate 3-phosphate (R02412, EC 2.7.1.71). Catalysed by shikimate kinase / 3-dehydroquinate synthase: NWFMUON74_30010.
(6) Shikimate 3-phosphate => 5-O-(1-Carboxyvinyl)-3-phosphoshikimate. Phosphoenolpyruvate + Shikimate 3-phosphate <=> Orthophosphate + 5-O-(1-Carboxyvinyl)-3-phosphoshikimate (R03460, EC 2.5.1.19). Catalysed by 3-phosphoshikimate 1-carboxyvinyltransferase: aroA (NWFMUON74_13800).
(7) 5-O-(1-Carboxyvinyl)-3-phosphoshikimate => Chorismate. 5-O-(1-Carboxyvinyl)-3-phosphoshikimate <=> Chorismate + Orthophosphate (R01714, EC 4.2.3.5). Catalysed by chorismate synthase: aroC (NWFMUON74_30020).

[Tryptophan biosynthesis, chorismate => tryptophan (module M00023, partly present)]
(1) Chorismate => Anthranilate. Chorismate + Ammonia <=> Anthranilate + Pyruvate + H2O (R00985, EC 4.1.3.27). Catalysed by anthranilate synthase component I: NWFMUON74_47060. Alternatively: Chorismate + L-Glutamine <=> Anthranilate + Pyruvate + L-Glutamate (R00986, EC 4.1.3.27). Catalysed by anthranilate synthase component I: NWFMUON74_47060.
(2) Anthranilate => N-(5-Phospho-D-ribosyl)anthranilate. N-(5-Phospho-D-ribosyl)anthranilate + Diphosphate <=> Anthranilate + 5-Phospho-alpha-D-ribose 1-diphosphate (R01073, EC 2.4.2.18). Catalysed by anthranilate phosphoribosyltransferase: trpD (NWFMUON74_48770).
(3) N-(5-Phospho-D-ribosyl)anthranilate <=> 1-(2-Carboxyphenylamino)-1-deoxy-D-ribulose 5-phosphate (R03509, EC 5.3.1.24). Catalysed by phosphoribosylanthranilate isomerase: NWFMUON74_49980; phosphoribosyl isomerase A: priA.
(4) 1-(2-Carboxyphenylamino)-1-deoxy-D-ribulose 5-phosphate => Indoleglycerol phosphate. 1-(2-Carboxyphenylamino)-1-deoxy-D-ribulose 5-phosphate <=> Indoleglycerol phosphate + CO2 + H2O (R03508, EC 4.1.1.48). Catalysed by indole-3-glycerol phosphate synthase: trpC (NWFMUON74_47040).
(5) Indoleglycerol phosphate => L-Tryptophan. L-Serine + Indoleglycerol phosphate <=> L-Tryptophan + D-Glyceraldehyde 3-phosphate + H2O (R02722, EC 4.2.1.20). Catalysed by tryptophan synthase alpha chain: trpA (NWFMUON74_47020); tryptophan synthase beta chain: trpB_1 (NWFMUON74_15430), trpB_2 (NWFMUON74_47030).

[Phenylalanine biosynthesis, chorismate => phenylpyruvate => phenylalanine (module M00024, partly present)]
(1) Chorismate <=> Prephenate (R01715, EC 5.4.99.5). Catalysed by chorismate mutase: NWFMUON74_00500, NWFMUON74_63690.
(2) Prephenate => Phenylpyruvate. Prephenate <=> Phenylpyruvate + H2O + CO2 (R01373, EC 4.2.1.51, 4.2.1.91). Catalysed by cyclohexadienyl dehydratase: pheC (NWFMUON74_41430); prephenate dehydratase: pheA (NWFMUON74_00850).
(3) Phenylpyruvate => L-Phenylalanine. L-Phenylalanine + 2-Oxoglutarate <=> Phenylpyruvate + L-Glutamate (R00694, EC 2.6.1.9). Catalysed by histidinol-phosphate aminotransferase: pat, hisC, NWFMUON74_50070, NWFMUON74_69850.

[Tyrosine biosynthesis, chorismate => HPP => tyrosine (module M00025, partly present)]
(1) Chorismate => Prephenate. Reaction R01715 (NWFMUON74_00500, NWFMUON74_63690), as in step 1 of module M00024.
(2) Prephenate => 3-(4-Hydroxyphenyl)pyruvate. Prephenate + NAD+ <=> 3-(4-Hydroxyphenyl)pyruvate + CO2 + NADH + H+ (R01728, EC 1.3.1.12). Catalysed by prephenate dehydrogenase: NWFMUON74_01900.
(3) 3-(4-Hydroxyphenyl)pyruvate => L-Tyrosine. L-Tyrosine + 2-Oxoglutarate <=> 3-(4-Hydroxyphenyl)pyruvate + L-Glutamate (R00734, EC 2.6.1.9). Catalysed by histidinol-phosphate aminotransferase: pat, hisC, NWFMUON74_50070, NWFMUON74_69850.

[Isoleucine biosynthesis, pyruvate => 2-oxobutanoate (module M00535, partly present)]
(1) Pyruvate => (R)-2-Methylmalate. Reaction R07399. No gene is listed for this step.
(2) (R)-2-Methylmalate => 2-Methylmaleate. (R)-2-Methylmalate <=> 2-Methylmaleate + H2O (R03896, EC 4.2.1.35). Catalysed by 3-isopropylmalate/(R)-2-methylmalate dehydratase large subunit: leuC (NWFMUON74_20570); 3-isopropylmalate/(R)-2-methylmalate dehydratase small subunit: leuD (NWFMUON74_20580).
(3) 2-Methylmaleate => D-erythro-3-Methylmalate. 2-Methylmaleate + H2O <=> D-erythro-3-Methylmalate (R03898, EC 4.2.1.35). Catalysed by 3-isopropylmalate/(R)-2-methylmalate dehydratase large subunit: leuC; 3-isopropylmalate/(R)-2-methylmalate dehydratase small subunit: leuD.
(4) D-erythro-3-Methylmalate => 2-Oxobutanoate. 2-Oxobutanoate + CO2 + NADH + H+ <=> D-erythro-3-Methylmalate + NAD+ (R00994, EC 1.1.1.85). Catalysed by 3-isopropylmalate dehydrogenase: leuB (NWFMUON74_20510), NWFMUON74_46860.

[Formaldehyde assimilation, ribulose monophosphate pathway (module M00345, partly present)]
(1) D-Ribulose 5-phosphate + Formaldehyde <=> D-arabino-Hex-3-ulose 6-phosphate. Reaction R05338. No gene is listed for this step.
(2) D-arabino-Hex-3-ulose 6-phosphate <=> D-Fructose 6-phosphate. Reaction R05339. No gene is listed for this step.
(3) D-Fructose 6-phosphate <=> D-Fructose 1,6-bisphosphate. ATP + D-Fructose 6-phosphate <=> ADP + D-Fructose 1,6-bisphosphate (R00756, EC 2.7.1.11). Catalysed by 6-phosphofructokinase 2: pfkB (NWFMUON74_37990); ATP-dependent phosphofructokinase / diphosphate-dependent phosphofructokinase: pfkA (NWFMUON74_19890).
(4) D-Fructose 1,6-bisphosphate <=> D-Glyceraldehyde 3-phosphate. D-Fructose 1,6-bisphosphate <=> Glycerone phosphate + D-Glyceraldehyde 3-phosphate (R01068, EC 4.1.2.13). Catalysed by fructose-bisphosphate aldolase, class II: fbaA (NWFMUON74_66610), NWFMUON74_67970.

[Further reactions]
L-Threonine => 2-Oxobutanoate. L-Threonine <=> 2-Oxobutanoate + Ammonia (R00996, EC 4.3.1.19). Catalysed by threonine dehydratase: NWFMUON74_46210, ilvA_1 (NWFMUON74_47680), ilvA_2 (NWFMUON74_55360).
L-Methionine => S-Adenosyl-L-methionine. Orthophosphate + Diphosphate + S-Adenosyl-L-methionine <=> ATP + L-Methionine + H2O (R00177, EC 2.5.1.6). Catalysed by S-adenosylmethionine synthetase: metK (NWFMUON74_30300).
L-Arogenate => L-Phenylalanine. L-Arogenate <=> L-Phenylalanine + H2O + CO2 (R00691, EC 4.2.1.51, 4.2.1.91). Catalysed by cyclohexadienyl dehydratase: pheC; prephenate dehydratase: pheA.
L-Serine + L-Homocysteine => L-Cystathionine. L-Serine + L-Homocysteine <=> L-Cystathionine + H2O (R01290, EC 4.2.1.22). Catalysed by cystathionine beta-synthase: NWFMUON74_10450, NWFMUON74_11010.
D-Ribose 5-phosphate => 5-Phospho-alpha-D-ribose 1-diphosphate. ATP + D-Ribose 5-phosphate <=> AMP + 5-Phospho-alpha-D-ribose 1-diphosphate (R01049, EC 2.7.6.1). Catalysed by ribose-phosphate pyrophosphokinase: prs (NWFMUON74_10270).
L-Aspartate 4-semialdehyde => L-2,4-Diaminobutanoate. L-Glutamate + L-Aspartate 4-semialdehyde <=> 2-Oxoglutarate + L-2,4-Diaminobutanoate (R06977, EC 2.6.1.76). Catalysed by diaminobutyrate-2-oxoglutarate transaminase: NWFMUON74_21400.
Pyruvate => Oxaloacetate. ATP + Pyruvate + HCO3- <=> ADP + Orthophosphate + Oxaloacetate (R00344, EC 6.4.1.1). Catalysed by pyruvate carboxylase: pyc (NWFMUON74_21050).
3-Methyl-2-oxobutanoic acid => alpha-Isopropylmalate. alpha-Isopropylmalate + CoA <=> Acetyl-CoA + 3-Methyl-2-oxobutanoic acid + H2O (R01213, EC 2.3.3.13). Catalysed by 2-isopropylmalate synthase: leuA (NWFMUON74_02870), NWFMUON74_46000.
alpha-Isopropylmalate => (2R,3S)-3-Isopropylmalate. (2R,3S)-3-Isopropylmalate <=> alpha-Isopropylmalate (R10170, EC 4.2.1.33). Catalysed by 3-isopropylmalate/(R)-2-methylmalate dehydratase large subunit: leuC; 3-isopropylmalate/(R)-2-methylmalate dehydratase small subunit: leuD.
(2R,3S)-3-Isopropylmalate => 4-Methyl-2-oxopentanoate. (2R,3S)-3-Isopropylmalate + NAD+ <=> 4-Methyl-2-oxopentanoate + CO2 + NADH + H+ (R10052, EC 1.1.1.85). Catalysed by 3-isopropylmalate dehydrogenase: leuB, NWFMUON74_46860.
L-Aspartate => L-Asparagine. ATP + L-Aspartate + L-Glutamine + H2O <=> AMP + Diphosphate + L-Asparagine + L-Glutamate (R00578, EC 6.3.5.4). Catalysed by asparagine synthase (glutamine-hydrolysing): asnB_1 (NWFMUON74_24480), NWFMUON74_43870, asnB_2 (NWFMUON74_49280).
L-Glutamate => L-Glutamine. ATP + L-Glutamate + Ammonia <=> ADP + Orthophosphate + L-Glutamine (R00253, EC 6.3.1.2). Catalysed by glutamine synthetase: NWFMUON74_49560, glnA2 (NWFMUON74_49780).
L-Glutamine => L-Glutamate. 2 L-Glutamate + NADP+ <=> L-Glutamine + 2-Oxoglutarate + NADPH + H+ (R00114, EC 1.4.1.13). Catalysed by glutamate synthase (NADPH) large chain: NWFMUON74_00510; glutamate synthase (NADPH) small chain: gltD (NWFMUON74_00520).
L-Threonine <=> Glycine. L-Threonine <=> Glycine + Acetaldehyde (R00751, EC 4.1.2.48). Catalysed by threonine aldolase: NWFMUON74_15440.
Glycine <=> L-Serine. 5,10-Methylenetetrahydrofolate + Glycine + H2O <=> Tetrahydrofolate + L-Serine (R00945, EC 2.1.2.1). Catalysed by glycine hydroxymethyltransferase: glyA (NWFMUON74_11210), NWFMUON74_17500.
L-Serine => Pyruvate. L-Serine <=> Pyruvate + Ammonia (R00220, EC 4.3.1.19). Catalysed by threonine dehydratase: NWFMUON74_46210, ilvA_1, ilvA_2.
2-Oxoglutarate <=> L-Glutamate. L-Alanine + 2-Oxoglutarate <=> Pyruvate + L-Glutamate (R00258, EC 2.6.1.2). Catalysed by alanine-synthesizing transaminase: NWFMUON74_30160, NWFMUON74_68470.
(S)-1-Pyrroline-5-carboxylate => L-Proline. L-Proline + NAD+ <=> (S)-1-Pyrroline-5-carboxylate + NADH + H+ (R01248, EC 1.5.1.2). Catalysed by pyrroline-5-carboxylate reductase: proC.
L-Phenylalanine => L-Tyrosine. Tetrahydrobiopterin + L-Phenylalanine + Oxygen <=> Dihydrobiopterin + L-Tyrosine + H2O (R01795, EC 1.14.16.1). Catalysed by phenylalanine-4-hydroxylase: NWFMUON74_62110.
L-Histidinol => L-Histidine. L-Histidinol + 2 NAD+ + H2O <=> L-Histidine + 2 NADH + 2 H+ (R01158, EC 1.1.1.23). Catalysed by histidinol dehydrogenase: hisD.
L-Leucine <=> 4-Methyl-2-oxopentanoate. L-Leucine + 2-Oxoglutarate <=> 4-Methyl-2-oxopentanoate + L-Glutamate (R01090, EC 2.6.1.42). Catalysed by branched-chain amino acid aminotransferase: ilvE.

[Modules complete in this genome]
Valine/isoleucine biosynthesis, pyruvate => valine / 2-oxobutanoate => isoleucine (M00019)
Serine biosynthesis, glycerate-3P => serine (M00020)
Histidine biosynthesis, PRPP => histidine (M00026)
Ornithine biosynthesis, glutamate => ornithine (M00028)
Ectoine biosynthesis, aspartate => ectoine (M00033)
Citrate cycle, first carbon oxidation, oxaloacetate => 2-oxoglutarate (M00010)
Glycolysis, core module involving three-carbon compounds (M00002)
PRPP biosynthesis, ribose-5P => PRPP (M00005)
Pentose phosphate pathway, non-oxidative phase, fructose-6P => ribose-5P (M00007)
Proline biosynthesis, glutamate => proline (M00015)
Lysine biosynthesis, succinyl-DAP pathway, aspartate => lysine (M00016)
Threonine biosynthesis, aspartate => homoserine => threonine (M00018)
Isoleucine biosynthesis, threonine => 2-oxobutanoate => isoleucine (M00570)
Leucine biosynthesis, 2-oxoisovalerate => 2-oxoisocaproate (M00432)
Arginine biosynthesis, ornithine => arginine (M00844)
